Path2Models BMID000000142129: Riboflavin metabolism
Organism: Streptococcus suis ST1
3 reactions and 1 gene.
The model assigns no subsystems; reactions are grouped by the KEGG pathway of their KEGG reaction, so a group may be only a fragment of its pathway. Arrows are two-way because the pipeline did not curate directions.

1. ATP:FMN adenylyltransferase (MNXR55426_i), EC 2.7.7.2
   H(+) + ATP + flavin mononucleotide ⇌ diphosphate(3-) + FAD  (intracellular)
   Genes: SSUST1_0839

2. ATP:riboflavin 5'-phosphotransferase (MNXR55877_i), EC 2.7.1.26
   H(+) + flavin mononucleotide + ADP ⇌ riboflavin + ATP  (intracellular)
   Genes: SSUST1_0839

3. CTP:riboflavin 5'-phosphotransferase (MNXR57281_i), EC 2.7.1.161
   H(+) + CDP + flavin mononucleotide ⇌ riboflavin + CTP(3-)  (intracellular)
   Genes: SSUST1_0839